One subsystem of SRR9222460.asm1 (Gibbons-Lab/2021_microbiome_course_data), a genome-scale metabolic model of an organism or community that the file does not name: 7 reactions and 5 genes.
The model file names no subsystems; reactions are grouped by the subsystem or pathway that their identifiers have in BiGG, VMH, KEGG or MetaCyc, so a group may be only a fragment of its pathway.

reaction | equation | compartment | EC | gene rule | PMID
Acyl-CoA dehydrogenase (butanoyl-CoA) | Crotonoyl-CoA + H+ + NADH → Butanoyl-CoA + NAD+ | cytosol | 1.3.1.44, 1.3.1.9, 1.3.99.2 | k141_76_9 | -
Acyl-CoA dehydrogenase (hexanoyl-CoA) | H+ + Trans-Hex-2-enoyl-CoA + NADH ⇌ Hexanoyl-CoA (n-C6:0CoA) + NAD+ | cytosol | 1.3.1.44 | k141_76_9 | -
Acyl-CoA dehydrogenase (octanoyl-CoA) | NAD+ + Octanoyl-CoA (n-C8:0CoA) ⇌ H+ + NADH + Trans-Oct-2-enoyl-CoA | cytosol | 1.3.99.3 | k141_76_9 | -
Fatty acid  CoA ligase  tetradecanoate | ATP + CoA + Tetradecanoate (n-C14:0) → AMP + Diphosphate + Tetradecanoyl-CoA (n-C14:0CoA) | cytosol | - | k141_129_16 or k141_182_61 | -
Acyl-CoA dehydrogenase (tetradecanoyl-CoA) | NAD+ + Tetradecanoyl-CoA (n-C14:0CoA) ⇌ H+ + NADH + Trans-Tetradec-2-enoyl-CoA | cytosol | 1.3.99.3 | k141_76_9 | -
3 hydroxyacyl CoA dehydratase  3 hydroxybutanoyl CoA | (S)-3-Hydroxybutanoyl-CoA ⇌ (R)-3-Hydroxybutyryl-CoA | cytosol | - | k141_122_306 | -
HBCH | (S)-3-Hydroxybutanoyl-CoA + 4 H+ → Crotonyl-CoA + H2O | cytosol | - | k141_122_305 | -

Genes: k141_76_9, k141_129_16, k141_182_61, k141_122_306, k141_122_305

Subsystem: Fatty Acid Degradation